HT29 (SysBioChalmers/EnzymeConstrained_humanModels): Eicosanoid metabolism
Organism: Homo sapiens
17 reactions and 16 genes.

reaction | equation | compartment | EC | gene rule | PMID
HMR_8546 | (13E)-11alpha-hydroxy-9,15-dioxoprost-13-enoate + H+ + NADPH <-> NADP+ + prostaglandin E1 | cytosol | - | DHRS4 or CBR1 | -
HMR_8548 | H2O + leukotriene C4 <-> glutamate + LTD4 | endoplasmic reticulum | 2.3.2.2 | GGT1 or GGT7 or GGT6 | -
HMR_8552 | H2O + LTD4 <-> glycine + leukotriene E4 | cytosol | - | - | -
HMR_8556 | arachidonate + H+ + NADPH + O2 -> 10-HETE + H2O + NADP+ | endoplasmic reticulum | 1.14.14.1 | CYP4F12 | -
HMR_8557 | arachidonate + H+ + NADPH + 2 O2 -> H2O + NADP+ + prostaglandin H2 | cytosol | 1.14.99.1 | PTGS2 or PTGS1 | -
HMR_8558 | arachidonate + H+ + NADPH + 2 O2 -> H2O + NADP+ + prostaglandin H2 | endoplasmic reticulum | 1.14.99.1 | PTGS2 or PTGS1 | -
HMR_8560 | prostaglandin E2 <-> prostaglandin H2 | endoplasmic reticulum | 5.3.99.3 | PTGES3 or PTGES2 | -
RE3335M: Long-Chain-Fatty-Acid- Coenzyme A Ligase | 6,7-dihydro-5-oxo-12-epi-LTB4 + ATP + CoA <-> 5-oxo-12(R)-hydroxy-eicosa-(8E,10E,14Z)-trienoyl-CoA + AMP + PPi | mitochondria | 6.2.1.3 | ACSL4 or ACSL3 or ACSL1 or ACSL5 | 9784915
RE3335R: Long-Chain-Fatty-Acid- Coenzyme A Ligase | 6,7-dihydro-5-oxo-12-epi-LTB4 + ATP + CoA <-> 5-oxo-12(R)-hydroxy-eicosa-(8E,10E,14Z)-trienoyl-CoA + AMP + PPi | endoplasmic reticulum | 6.2.1.3 | ACSL4 or ACSL3 or SLC27A2 or ACSL1 or ACSL5 | 9784915
RE3335X: Long-Chain-Fatty-Acid- Coenzyme A Ligase | 6,7-dihydro-5-oxo-12-epi-LTB4 + ATP + CoA <-> 5-oxo-12(R)-hydroxy-eicosa-(8E,10E,14Z)-trienoyl-CoA + AMP + PPi | peroxisome | 6.2.1.3 | ACSL4 or ACSL3 or SLC27A2 or ACSL1 or ACSL5 | 9784915
RE3434C: Leukotriene-B4 20-Monooxygenase | 10,11-dihydro-12-epi-LTB4 + H+ + NADPH + O2 -> 20-OH-10,11-dihydro-LTB4 + H2O + NADP+ | cytosol | 1.14.13.30 | - | 8244977, 9862787
RE3446M: Long-Chain-Fatty-Acid- Coenzyme A Ligase | 10,11-dihydro-12-epi-LTB4 + ATP + CoA <-> 10,11-dihydro-LTB4-CoA + AMP + PPi | mitochondria | 6.2.1.3 | ACSL4 or ACSL3 or ACSL1 or ACSL5 | 9784915
RE3446R: Long-Chain-Fatty-Acid- Coenzyme A Ligase | ATP + CoA + 10,11-dihydro-12-epi-LTB4 <-> 10,11-dihydro-LTB4-CoA + AMP + PPi | endoplasmic reticulum | 6.2.1.3 | ACSL4 or ACSL3 or SLC27A2 or ACSL1 or ACSL5 | 9784915
RE3446X: Long-Chain-Fatty-Acid- Coenzyme A Ligase | 10,11-dihydro-12-epi-LTB4 + ATP + CoA <-> 10,11-dihydro-LTB4-CoA + AMP + PPi | peroxisome | 6.2.1.3 | ACSL4 or ACSL3 or SLC27A2 or ACSL1 or ACSL5 | 9784915
15KPROSTGF2c: Formation of 15-Keto-Prostaglandin F2A | NAD+ + prostaglandin F2alpha <-> H+ + NADH + 15-Keto-Prostaglandin F2A | cytosol | 1.1.1.141, 1.1.1.196 | HPGD | 21962087
TXB2c: Formation of Thromboxane B2 | H2O + thromboxane A2 <-> Thromboxane B2 | cytosol | - | - | 21962087
RE3477C1: NAD Dependent 11-Hydroxythromboxane B2 Dehydrogenase | NAD+ + Thromboxane B2 -> 11-dehydro-thromboxane B2 + H+ + NADH | cytosol | - | - | -

Genes: DHRS4, CBR1, GGT1, GGT7, GGT6, CYP4F12, PTGS2, PTGS1, PTGES3, PTGES2, ACSL4, ACSL3, ACSL1, ACSL5, SLC27A2, HPGD